Microcystis_aeruginosa_NIES-843_net_KBase_model (jackmeersman/ComputationalBiologyResearch): Carbon fixation in photosynthetic organisms
Organism: Microcystis aeruginosa
6 reactions and 10 genes.
The model file names no subsystems; reactions are grouped by the subsystem or pathway that their identifiers have in BiGG, VMH, KEGG or MetaCyc, so a group may be only a fragment of its pathway.

1. ATP:D-ribulose-5-phosphate 1-phosphotransferase (rxn01111_c0), EC 2.7.1.19
   ATP + D-Ribulose5-phosphate <=> ADP + H+ + D-Ribulose 1,5-bisphosphate  (cytosol_0)
   Genes: kb|g.1551.peg.2376

2. 3 phospho D glycerate carboxy lyase dimerizing D ribulose 1 5 bisphosphate forming (rxn00018_c0), EC 4.1.1.39
   H2O + CO2 + D-Ribulose 1,5-bisphosphate <=> 2 H+ + 2 3-Phosphoglycerate  (cytosol_0)
   Genes: ((kb|g.1551.peg.3177)) or ((kb|g.1551.peg.3427))

3. Sedoheptulose 1,7-bisphosphate D-glyceraldehyde-3-phosphate-lyase (rxn01334_c0), EC 4.1.2.-, 4.1.2.13
   Sedoheptulose 1,7-bisphosphate <=> Glycerone-phosphate + D-Erythrose4-phosphate  (cytosol_0)
   Genes: kb|g.1551.peg.2239

4. D Fructose 6 phosphate D glyceraldehyde 3 phosphate glycolaldehyde transferase (rxn00785_c0), EC 2.2.1.1
   D-fructose-6-phosphate + Glyceraldehyde3-phosphate <=> D-Xylulose5-phosphate + D-Erythrose4-phosphate  (cytosol_0)
   Genes: ((kb|g.1551.peg.166 or kb|g.1551.peg.5572)) or ((kb|g.1551.peg.556)) or ((kb|g.1551.peg.309))

5. Sedoheptulose 1,7-bisphosphate 1-phosphohydrolase (rxn01345_c0), EC 3.1.3.11, 3.1.3.37
   H2O + Sedoheptulose 1,7-bisphosphate => Phosphate + Sedoheptulose7-phosphate  (cytosol_0)
   Genes: kb|g.1551.peg.1031

6. D fructose 6 phosphate D erythrose 4 phosphate lyase adding phosphate acetyl phosphate forming (rxn00548_c0), EC 4.1.2.22
   Phosphate + D-fructose-6-phosphate => H2O + Acetylphosphate + D-Erythrose4-phosphate  (cytosol_0)
   Genes: kb|g.1551.peg.2332

Genes: kb|g.1551.peg.2376, kb|g.1551.peg.2239, kb|g.1551.peg.1031, kb|g.1551.peg.3177, kb|g.1551.peg.3427, kb|g.1551.peg.2332, kb|g.1551.peg.166, kb|g.1551.peg.5572, kb|g.1551.peg.556, kb|g.1551.peg.309